A KEGG organism pathway
Organism: Novosphingobium sp. Gsoil 351 (Prokaryotes > Bacteria > Alphaproteobacteria > Novosphingobium)
Genes are placed on KEGG's reference pathway by orthology. The organism may not use every step.
Only part of this genome's gene assignments is listed here.

Reactions:
  Adipyl-CoA => 5-Carboxy-2-pentenoyl-CoA. Adipyl-CoA + FAD <=> 5-Carboxy-2-pentenoyl-CoA + FADH2 (R06943, EC 1.3.99.-). Catalysed by acyl-CoA dehydrogenase: GKE62_16830.
  5-Carboxy-2-pentenoyl-CoA => (3S)-3-Hydroxyadipyl-CoA. 5-Carboxy-2-pentenoyl-CoA + H2O <=> (3S)-3-Hydroxyadipyl-CoA (R06942, EC 4.2.1.17). Catalysed by enoyl-CoA hydratase: GKE62_07480.

The pathway described above: Caprolactam degradation - Novosphingobium sp. Gsoil 351
KEGG pathway nog00930
Class: Metabolism > Xenobiotics biodegradation and metabolism
